Nitrogen cycle - Shewanella aegiceratis
KEGG pathway saeg01310
Organism: Shewanella aegiceratis (Prokaryotes > Bacteria > other Gammaproteobacteria > Shewanella)
Derived from the reference map by orthology, which does not show that the pathway is active here.
Class: Pathway map

This map is essentially the same as map00910 Nitrogen metabolism, but an emphasis here is how chemical compounds are transformed as a biogeochemical cycle and how different microorganisms are involved in specific transformation processes represented by KEGG module M numbers. They include: nitrogen fixation of converting atmospheric nitrogen to ammonia by diazotrophs, such as Rhizobium and Klebsiella, nitrification or oxidation of ammonia to nitrite and nitrate by denitrifying bacteria, such as Nitrosospira, denitrification or reduction of nitrate ultimately to molecular nitrogen by denitrifying bacteria, such as Pseudomonas, dissimilatory nitrate reduction from nitrate to ammonia by many bacteria including Enterobacteria, and annamox or anaerobic ammonium oxidation for conversion of nitrite and ammonium ion directly to molecular nitrogen by certain Planctomycetota. In the nitrogen cycle, eukaryotes are involved only in the energy-consuming assimilatory nitrate reduction. More details of organism groups responsible for each transformation step can be viewed from Taxonomy mapping.

## Denitrification, nitrate => nitrogen (module M00529, partly present)
1. Nitrate => Nitrite. Nitrite + Acceptor + H2O <=> Nitrate + Reduced acceptor (R00798, EC 1.7.99.-). Catalysed by nitrate reductase (cytochrome): napA (K0H80_08970), napA (K0H80_16385); nitrate reductase (cytochrome), electron transfer subunit: K0H80_08975, K0H80_16400.
- Alternative to step 1: Nitrate => Nitrite. 2 Ferrocytochrome + Nitrate <=> 2 Ferricytochrome + Nitrite + H2O (R03071, EC 1.9.6.1). Catalysed by nitrate reductase (cytochrome): napA.
2. Nitrite => Nitric oxide. Nitric oxide + H2O + Ferricytochrome c <=> Nitrite + Ferrocytochrome c + H+ (R00783, EC 1.7.2.1). Catalysed by nitrite reductase (NO-forming): nirK (K0H80_17005). Alternatively: Nitric oxide + H2O + Oxidized azurin <=> Nitrite + Reduced azurin + H+ (R00785, EC 1.7.2.1). Catalysed by nitrite reductase (NO-forming): nirK.
3. Nitric oxide => Nitrous oxide. 2 Nitric oxide + 2 Ferrocytochrome c + 2 H+ <=> Nitrous oxide + 2 Ferricytochrome c + H2O (R00294, EC 1.7.2.5). Catalysed by nitric oxide reductase subunit B: K0H80_03340.
4. Nitrous oxide => Nitrogen. Nitrogen + 2 Ferricytochrome c + H2O <=> Nitrous oxide + 2 Ferrocytochrome c + 2 H+ (R02804, EC 1.7.2.4). Catalysed by nitrous-oxide reductase: K0H80_17350.

## Further reactions
- Nitrite => Ammonia. Ammonia + 2 H2O + 6 Ferricytochrome c <=> Nitrite + 6 Ferrocytochrome c + 6 H+ (R05712, EC 1.7.2.2). Catalysed by nitrite reductase (cytochrome c-552): K0H80_02540, nrfA (K0H80_04280).
